One subsystem of 177416.18 (emmamglass/PATHGENN), a genome-scale metabolic model of Francisella tularensis subsp. tularensis SCHU S4: 3 reactions and 4 genes.
The model file names no subsystems; reactions are grouped by the subsystem or pathway that their identifiers have in BiGG, VMH, KEGG or MetaCyc, so a group may be only a fragment of its pathway.
Gene identifiers with a prefix, such as ftl:FTL_1728, appear to be sequence matches in KEGG and can belong to other species.

- 2-Acyl-1-alkyl-sn-glycero-3-phosphate + H2O ⇌ 1-Alkyl-2-acylglycerol + Phosphate in the cytosol. 1-Alkyl-2-acyl-sn-glycero-3-phosphate phosphohydrolase (EC 3.1.3.4), encoded by ftl:FTL_1728.
- Plasmenylethanolamine + H2O ⇌ 2-Acyl-1-(1-alkenyl)-sn-glycero-3-phosphate + H+ + Aminoethanol in the cytosol. R07385 (EC 3.1.4.4), encoded by mmai:sS8_2624 or xtn:FD63_09840.
- H2O + Plasmenylethanolamine ⇌ 1-Alkenyl-2-acylglycerol + H+ + Phosphoethanolamine in the cytosol. Plasmenylethanolamine ethanolamine phosphohydrolase (EC 3.1.4.3), encoded by ftu:FTT_0221.

Subsystem: Ether lipid metabolism